Pathway: Biosynthesis of secondary metabolites - Bombiscardovia apis
KEGG pathway bapk01110
Organism: Bombiscardovia apis (Prokaryotes > Bacteria > Actinomycetota > Bombiscardovia)
Projected from a reference pathway through KEGG orthologs, so not all of it need apply to this organism.
Only part of this genome's gene assignments is listed here.
Class: Pathway map

dTDP-L-Rha biosynthesis, Glc-1P => dTDP-L-Rha (module M00793, complete in this genome):
1. D-Glucose 1-phosphate <=> dTDP-glucose. dTTP + D-Glucose 1-phosphate <=> Diphosphate + dTDP-glucose (R02328, EC 2.7.7.24). Catalysed by glucose-1-phosphate thymidylyltransferase: rmlA (KIMH_02210).
2. dTDP-glucose <=> dTDP-4-oxo-6-deoxy-D-glucose. dTDP-glucose <=> dTDP-4-oxo-6-deoxy-D-glucose + H2O (R06513, EC 4.2.1.46). Catalysed by dTDP-glucose 4,6-dehydratase: rmlB (KIMH_02190).
3. dTDP-4-oxo-6-deoxy-D-glucose <=> dTDP-4-dehydro-beta-L-rhamnose (R06514, EC 5.1.3.13). Catalysed by dTDP-4-dehydrorhamnose 3,5-epimerase/reductase: KIMH_02200.
4. dTDP-4-dehydro-beta-L-rhamnose <=> dTDP-L-rhamnose. dTDP-L-rhamnose + NADP+ <=> dTDP-4-dehydro-beta-L-rhamnose + NADPH + H+ (R02777, EC 1.1.1.133). Catalysed by dTDP-4-dehydrorhamnose 3,5-epimerase/reductase: KIMH_02200.

C10-C20 isoprenoid biosynthesis, bacteria (module M00364, complete in this genome):
1. Dimethylallyl diphosphate + Isopentenyl diphosphate <=> Geranyl diphosphate. Dimethylallyl diphosphate + Isopentenyl diphosphate <=> Diphosphate + Geranyl diphosphate (R01658, EC 2.5.1.1). Catalysed by geranylgeranyl diphosphate synthase, type I: idsA (KIMH_09030).
2. Geranyl diphosphate + Isopentenyl diphosphate <=> trans,trans-Farnesyl diphosphate. Geranyl diphosphate + Isopentenyl diphosphate <=> Diphosphate + trans,trans-Farnesyl diphosphate (R02003, EC 2.5.1.10). Catalysed by geranylgeranyl diphosphate synthase, type I: idsA.
3. trans,trans-Farnesyl diphosphate + Isopentenyl diphosphate <=> Geranylgeranyl diphosphate. trans,trans-Farnesyl diphosphate + Isopentenyl diphosphate <=> Diphosphate + Geranylgeranyl diphosphate (R02061, EC 2.5.1.29). Catalysed by geranylgeranyl diphosphate synthase, type I: idsA.

Shikimate pathway, phosphoenolpyruvate + erythrose-4P => chorismate (module M00022, partly present):
1. Phosphoenolpyruvate + D-Erythrose 4-phosphate <=> 2-Dehydro-3-deoxy-D-arabino-heptonate 7-phosphate. Phosphoenolpyruvate + D-Erythrose 4-phosphate + H2O <=> 2-Dehydro-3-deoxy-D-arabino-heptonate 7-phosphate + Orthophosphate (R01826, EC 2.5.1.54). Catalysed by 3-deoxy-7-phosphoheptulonate synthase: aroG (KIMH_13170), aroG2 (KIMH_13180).
2. 2-Dehydro-3-deoxy-D-arabino-heptonate 7-phosphate <=> 3-Dehydroquinate. 2-Dehydro-3-deoxy-D-arabino-heptonate 7-phosphate <=> 3-Dehydroquinate + Orthophosphate (R03083, EC 4.2.3.4). Catalysed by shikimate kinase / 3-dehydroquinate synthase: aroB (KIMH_06980).
3. 3-Dehydroquinate <=> 3-Dehydroshikimate. 3-Dehydroquinate <=> 3-Dehydroshikimate + H2O (R03084, EC 4.2.1.10). Catalysed by 3-dehydroquinate dehydratase II: aroQ (KIMH_06990).
4. 3-Dehydroshikimate <=> Shikimate. Reaction R02413.
5. Shikimate <=> Shikimate 3-phosphate. ATP + Shikimate <=> ADP + Shikimate 3-phosphate (R02412, EC 2.7.1.71). Catalysed by shikimate kinase / 3-dehydroquinate synthase: aroB.
6. Shikimate 3-phosphate <=> 5-O-(1-Carboxyvinyl)-3-phosphoshikimate. Phosphoenolpyruvate + Shikimate 3-phosphate <=> Orthophosphate + 5-O-(1-Carboxyvinyl)-3-phosphoshikimate (R03460, EC 2.5.1.19). Catalysed by 3-phosphoshikimate 1-carboxyvinyltransferase: aroA_1 (KIMH_06420), aroA_2 (KIMH_06670).
7. 5-O-(1-Carboxyvinyl)-3-phosphoshikimate <=> Chorismate. 5-O-(1-Carboxyvinyl)-3-phosphoshikimate <=> Chorismate + Orthophosphate (R01714, EC 4.2.3.5). Catalysed by chorismate synthase: aroC (KIMH_06970).

C5 isoprenoid biosynthesis, mevalonate pathway (module M00095, partly present):
1. Acetyl-CoA <=> Acetoacetyl-CoA. Reaction R00238.
2. Acetoacetyl-CoA + Acetyl-CoA <=> (S)-3-Hydroxy-3-methylglutaryl-CoA. Reaction R01978.
3. (S)-3-Hydroxy-3-methylglutaryl-CoA <=> (R)-Mevalonate. Reaction R02082.
4. (R)-Mevalonate <=> (R)-5-Phosphomevalonate. ATP + (R)-Mevalonate <=> ADP + (R)-5-Phosphomevalonate (R02245, EC 2.7.1.36). Catalysed by mevalonate kinase: mvaK1 (KIMH_01060).
5. (R)-5-Phosphomevalonate <=> (R)-5-Diphosphomevalonate. ATP + (R)-5-Phosphomevalonate <=> ADP + (R)-5-Diphosphomevalonate (R03245, EC 2.7.4.2). Catalysed by phosphomevalonate kinase: mvaK (KIMH_01080).
6. (R)-5-Diphosphomevalonate <=> Isopentenyl diphosphate. ATP + (R)-5-Diphosphomevalonate <=> ADP + Orthophosphate + Isopentenyl diphosphate + CO2 (R01121, EC 4.1.1.33). Catalysed by diphosphomevalonate decarboxylase: mvaD (KIMH_01070).
7. Isopentenyl diphosphate <=> Dimethylallyl diphosphate (R01123, EC 5.3.3.2). Catalysed by isopentenyl-diphosphate Delta-isomerase: fni (KIMH_01090).

Phenylalanine biosynthesis, chorismate => phenylpyruvate => phenylalanine (module M00024, partly present):
1. Chorismate <=> Prephenate (R01715, EC 5.4.99.5). Catalysed by chorismate mutase: tyrA1 (KIMH_01400); chorismate mutase / prephenate dehydratase: pheA (KIMH_09390).
2. Prephenate <=> Phenylpyruvate. Prephenate <=> Phenylpyruvate + H2O + CO2 (R01373, EC 4.2.1.51). Catalysed by chorismate mutase / prephenate dehydratase: pheA.
3. Phenylpyruvate <=> L-Phenylalanine. Reaction R00694.

Further reactions:
* Pyruvate <=> (S)-2-Acetolactate. (S)-2-Acetolactate + CO2 <=> 2 Pyruvate (R00226, EC 2.2.1.6). Catalysed by acetolactate synthase I/II/III large subunit: ilvB (KIMH_03100); acetolactate synthase I/III small subunit: ilvH (KIMH_03090).
* 3-Methyl-2-oxobutanoic acid <=> L-Valine. L-Valine + 2-Oxoglutarate <=> 3-Methyl-2-oxobutanoic acid + L-Glutamate (R01214, EC 2.6.1.42). Catalysed by branched-chain amino acid aminotransferase: ilvE (KIMH_08410).
* 2-Oxobutanoate <=> (S)-2-Aceto-2-hydroxybutanoate. Pyruvate + 2-Oxobutanoate <=> (S)-2-Aceto-2-hydroxybutanoate + CO2 (R08648, EC 2.2.1.6). Catalysed by acetolactate synthase I/II/III large subunit: ilvB; acetolactate synthase I/III small subunit: ilvH.
* (S)-3-Methyl-2-oxopentanoic acid <=> L-Isoleucine. L-Isoleucine + 2-Oxoglutarate <=> (S)-3-Methyl-2-oxopentanoic acid + L-Glutamate (R02199, EC 2.6.1.42). Catalysed by branched-chain amino acid aminotransferase: ilvE.
* L-Histidinol phosphate <=> L-Histidinol. L-Histidinol phosphate + H2O <=> L-Histidinol + Orthophosphate (R03013, EC 3.1.3.15). Catalysed by histidinol-phosphatase (PHP family): KIMH_01960.
* L-Glutamate <=> L-Glutamyl-tRNA(Glu). tRNA(Glu) + L-Glutamate + ATP <=> L-Glutamyl-tRNA(Glu) + Diphosphate + AMP (R05578, EC 6.1.1.17). Catalysed by glutamyl-tRNA synthetase: gltX (KIMH_02460).
* 2-Phosphoglycolate <=> Glycolate. 2-Phosphoglycolate + H2O <=> Glycolate + Orthophosphate (R01334, EC 3.1.3.18). Catalysed by phosphoglycolate phosphatase: KIMH_07520.
* Glyoxylate + L-Glutamate <=> 2-Oxoglutarate + Glycine. Glycine + 2-Oxoglutarate <=> Glyoxylate + L-Glutamate (R00372, EC 2.6.1.-). Catalysed by 2-aminoadipate transaminase: avtA (KIMH_15390).
* Glycine <=> L-Serine. 5,10-Methylenetetrahydrofolate + Glycine + H2O <=> Tetrahydrofolate + L-Serine (R00945, EC 2.1.2.1). Catalysed by glycine hydroxymethyltransferase: glyA (KIMH_08530).
* Glycine <=> Ammonia. Glycine + Tetrahydrofolate + NAD+ <=> 5,10-Methylenetetrahydrofolate + Ammonia + CO2 + NADH + H+ (R01221, EC 1.4.1.27). Catalysed by dihydrolipoyl dehydrogenase: pdhD (KIMH_09970); glycine cleavage system H protein: gcvH (KIMH_03640).
* Riboflavin <=> FMN. ATP + Riboflavin <=> ADP + FMN (R00549, EC 2.7.1.26). Catalysed by riboflavin kinase / FMN adenylyltransferase: ribF (KIMH_12320).
* FMN <=> FAD. ATP + FMN <=> Diphosphate + FAD (R00161, EC 2.7.7.2). Catalysed by riboflavin kinase / FMN adenylyltransferase: ribF.
* 1,4-Dihydroxy-2-naphthoate + all-trans-Polyprenyl diphosphate <=> Demethylmenaquinol. all-trans-Polyprenyl diphosphate + 1,4-Dihydroxy-2-naphthoate <=> Demethylmenaquinol + Diphosphate + CO2 (R10757, EC 2.5.1.74). Catalysed by 1,4-dihydroxy-2-naphthoate polyprenyltransferase: KIMH_11570.
* D-Fructose 6-phosphate <=> D-Mannose 6-phosphate. D-Mannose 6-phosphate <=> D-Fructose 6-phosphate (R00772, EC 5.3.1.8). Catalysed by mannose-6-phosphate isomerase: manA (KIMH_11680).
* D-Mannose 1-phosphate <=> GDP-mannose. GTP + D-Mannose 1-phosphate <=> Diphosphate + GDP-mannose (R00885, EC 2.7.7.13). Catalysed by mannose-1-phosphate guanylyltransferase: KIMH_03340.
* L-Methionine <=> S-Adenosyl-L-methionine. Orthophosphate + Diphosphate + S-Adenosyl-L-methionine <=> ATP + L-Methionine + H2O (R00177, EC 2.5.1.6). Catalysed by S-adenosylmethionine synthetase: metK (KIMH_10530).
* Ammonia <=> L-Glutamine. ATP + L-Glutamate + Ammonia <=> ADP + Orthophosphate + L-Glutamine (R00253, EC 6.3.1.2). Catalysed by glutamine synthetase: glnA (KIMH_04870), glnA1 (KIMH_09990).
* 2-Dehydropantoate <=> (R)-Pantoate. (R)-Pantoate + NADP+ <=> 2-Dehydropantoate + NADPH + H+ (R02472, EC 1.1.1.169). Catalysed by 2-dehydropantoate 2-reductase: KIMH_00920.
* L-Arogenate <=> L-Phenylalanine. L-Arogenate <=> L-Phenylalanine + H2O + CO2 (R00691, EC 4.2.1.51). Catalysed by chorismate mutase / prephenate dehydratase: pheA.
* trans,trans-Farnesyl diphosphate <=> di-trans,poly-cis-Undecaprenyl diphosphate. trans,trans-Farnesyl diphosphate + 8 Isopentenyl diphosphate <=> di-trans,poly-cis-Undecaprenyl diphosphate + 8 Diphosphate (R06447, EC 2.5.1.31). Catalysed by undecaprenyl diphosphate synthase: uppS (KIMH_04650).
* Acetyl-CoA <=> Malonyl-CoA. ATP + Acetyl-CoA + HCO3- <=> ADP + Orthophosphate + Malonyl-CoA (R00742, EC 6.4.1.2). Catalysed by acetyl-CoA/propionyl-CoA/long-chain acyl-CoA carboxylase, biotin carboxylase, biotin carboxyl carrier protein: jadJ (KIMH_13940).
* cis-beta-D-Glucosyl-2-hydroxycinnamate <=> cis-2-Hydroxycinnamate. cis-beta-D-Glucosyl-2-hydroxycinnamate + H2O <=> cis-2-Hydroxycinnamate + D-Glucose (R04998, EC 3.2.1.21). Catalysed by beta-glucosidase: KIMH_00170, KIMH_00180, KIMH_12380.
* Pyruvate <=> Phosphoenolpyruvate. ATP + Pyruvate <=> ADP + Phosphoenolpyruvate (R00200, EC 2.7.1.40). Catalysed by pyruvate kinase: pyk (KIMH_05900).
* Pyruvate <=> Acetyl-CoA. Pyruvate + CoA + NAD+ <=> Acetyl-CoA + CO2 + NADH + H+ (R00209, EC 1.2.1.104). Catalysed by dihydrolipoyl dehydrogenase: pdhD.
* Dimethylallyl diphosphate <=> tRNA containing 6-isopentenyladenosine. Dimethylallyl diphosphate + tRNA adenine <=> Diphosphate + tRNA containing 6-isopentenyladenosine (R01122, EC 2.5.1.75). Catalysed by tRNA dimethylallyltransferase: miaA (KIMH_09190).
* Menaquinone <=> Menaquinol. Menaquinone + H+ + NADH <=> Menaquinol + NAD+ (R02964, EC 1.6.5.2). Catalysed by NAD(P)H dehydrogenase (quinone): KIMH_05540.
* Phylloquinol <=> Phylloquinone. Phylloquinone + NADH + H+ <=> Phylloquinol + NAD+ (R03816, EC 1.6.5.2). Catalysed by NAD(P)H dehydrogenase (quinone): KIMH_05540.
* 2-Oxoglutarate <=> Succinyl-CoA. 2-Oxoglutarate + CoA + NAD+ <=> Succinyl-CoA + CO2 + NADH + H+ (R08549, EC 1.2.1.105). Catalysed by dihydrolipoyl dehydrogenase: pdhD.
* L-Glutamate <=> L-Glutamyl 5-phosphate. ATP + L-Glutamate <=> ADP + L-Glutamyl 5-phosphate (R00239, EC 2.7.2.11). Catalysed by glutamate 5-kinase: proB (KIMH_01870).
* 3-Phospho-D-glycerate <=> 3-Phospho-D-glyceroyl phosphate. ATP + 3-Phospho-D-glycerate <=> ADP + 3-Phospho-D-glyceroyl phosphate (R01512, EC 2.7.2.3). Catalysed by phosphoglycerate kinase: pgk (KIMH_08180).
* L-Serine <=> Pyruvate. L-Serine <=> Pyruvate + Ammonia (R00220, EC 4.3.1.17). Catalysed by L-serine dehydratase: sdhA_2 (KIMH_12200), sdhB_2 (KIMH_12210).
* L-Cystathionine <=> L-Homocysteine. L-Cystathionine + H2O <=> L-Homocysteine + Ammonia + Pyruvate (R01286, EC 4.4.1.13). Catalysed by cysteine-S-conjugate beta-lyase: KIMH_04450.
* 2-Oxo-5-methylthiopentanoic acid <=> Homomethionine. 2-Oxo-5-methylthiopentanoic acid + L-Amino acid <=> Homomethionine + 2-Oxo acid (R08622, EC 2.6.1.-). Catalysed by branched-chain amino acid aminotransferase: ilvE.
* L-Homocysteine <=> L-Methionine. 5-Methyltetrahydropteroyltri-L-glutamate + L-Homocysteine <=> Tetrahydropteroyltri-L-glutamate + L-Methionine (R04405, EC 2.1.1.14). Catalysed by 5-methyltetrahydropteroyltriglutamate--homocysteine methyltransferase: metE (KIMH_08330).
* 2-Phospho-D-glycerate <=> Phosphoenolpyruvate. 2-Phospho-D-glycerate <=> Phosphoenolpyruvate + H2O (R00658, EC 4.2.1.11). Catalysed by enolase 1/2/3: eno (KIMH_05590).
* 2-Phospho-D-glycerate <=> 3-Phospho-D-glycerate (R01518, EC 5.4.2.11). Catalysed by 2,3-bisphosphoglycerate-dependent phosphoglycerate mutase: gpmA_1 (KIMH_08280), gpmA_2 (KIMH_11760).
* Ammonia <=> Carbamoyl phosphate. ATP + Ammonia + HCO3- <=> ADP + Carbamoyl phosphate + H2O (R00150, EC 2.7.2.2). Catalysed by carbamate kinase: arcC (KIMH_04120).
* L-Proline <=> (S)-1-Pyrroline-5-carboxylate. L-Proline + NAD+ <=> (S)-1-Pyrroline-5-carboxylate + NADH + H+ (R01248, EC 1.5.1.2). Catalysed by pyrroline-5-carboxylate reductase: proC (KIMH_05430).
* L-Proline <=> (S)-1-Pyrroline-5-carboxylate. L-Proline + NADP+ <=> (S)-1-Pyrroline-5-carboxylate + NADPH + H+ (R01251, EC 1.5.1.2). Catalysed by pyrroline-5-carboxylate reductase: proC.
* Links sn-Glycerol 3-phosphate and Glycerol. sn-Glycerol 3-phosphate + H2O <=> Glycerol + Orthophosphate (R00841, EC 3.1.3.21). Catalysed by glycerol-1-phosphatase: KIMH_09830.
* Phosphatidate <=> CDP-diacylglycerol. CTP + Phosphatidate <=> Diphosphate + CDP-diacylglycerol (R01799, EC 2.7.7.41). Catalysed by phosphatidate cytidylyltransferase: cdsA (KIMH_07420).
* Phosphatidate <=> 1-Acyl-sn-glycerol 3-phosphate. Phosphatidate + CoA <=> 1-Acyl-sn-glycerol 3-phosphate + Acyl-CoA (R02241, EC 2.3.1.51). Catalysed by 1-acyl-sn-glycerol-3-phosphate acyltransferase: plsC (KIMH_09050).
* L-Glutamate 5-semialdehyde <=> L-Glutamyl 5-phosphate. L-Glutamate 5-semialdehyde + Orthophosphate + NADP+ <=> L-Glutamyl 5-phosphate + NADPH + H+ (R03313, EC 1.2.1.41). Catalysed by glutamate-5-semialdehyde dehydrogenase: proA (KIMH_08520).
* sn-Glycerol 3-phosphate <=> Glycerone phosphate. sn-Glycerol 3-phosphate + NAD+ <=> Glycerone phosphate + NADH + H+ (R00842, EC 1.1.1.94). Catalysed by glycerol-3-phosphate dehydrogenase (NAD(P)+): gpsA (KIMH_02610).
* sn-Glycerol 3-phosphate <=> Glycerone phosphate. sn-Glycerol 3-phosphate + NADP+ <=> Glycerone phosphate + NADPH + H+ (R00844, EC 1.1.1.94). Catalysed by glycerol-3-phosphate dehydrogenase (NAD(P)+): gpsA.
* D-Ribulose 5-phosphate <=> D-Xylulose 5-phosphate (R01529, EC 5.1.3.1). Catalysed by ribulose-phosphate 3-epimerase: rpe (KIMH_07450).
* D-Fructose 1,6-bisphosphate <=> Glycerone phosphate + D-Glyceraldehyde 3-phosphate (R01068, EC 4.1.2.13). Catalysed by fructose-bisphosphate aldolase, class II: fba (KIMH_15050).
* D-Glyceraldehyde 3-phosphate <=> Glycerone phosphate (R01015, EC 5.3.1.1). Catalysed by triosephosphate isomerase (TIM): tpiA (KIMH_08170).
* D-Glyceraldehyde 3-phosphate <=> 3-Phospho-D-glyceroyl phosphate. D-Glyceraldehyde 3-phosphate + Orthophosphate + NAD+ <=> 3-Phospho-D-glyceroyl phosphate + NADH + H+ (R01061, EC 1.2.1.12). Catalysed by glyceraldehyde 3-phosphate dehydrogenase (phosphorylating): gap (KIMH_09530).
* D-Glyceraldehyde 3-phosphate + D-Fructose 6-phosphate <=> D-Erythrose 4-phosphate + D-Xylulose 5-phosphate. D-Fructose 6-phosphate + D-Glyceraldehyde 3-phosphate <=> D-Erythrose 4-phosphate + D-Xylulose 5-phosphate (R01067, EC 2.2.1.1). Catalysed by transketolase: tkt (KIMH_08130).
* D-Glyceraldehyde 3-phosphate + Sedoheptulose 7-phosphate <=> D-Xylulose 5-phosphate + D-Ribose 5-phosphate. Sedoheptulose 7-phosphate + D-Glyceraldehyde 3-phosphate <=> D-Ribose 5-phosphate + D-Xylulose 5-phosphate (R01641, EC 2.2.1.1). Catalysed by transketolase: tkt.
* D-Ribose 5-phosphate <=> 5-Phospho-alpha-D-ribose 1-diphosphate. ATP + D-Ribose 5-phosphate <=> AMP + 5-Phospho-alpha-D-ribose 1-diphosphate (R01049, EC 2.7.6.1). Catalysed by ribose-phosphate pyrophosphokinase: prs (KIMH_08490).
* D-Ribose 5-phosphate <=> D-Ribulose 5-phosphate (R01056, EC 5.3.1.6). Catalysed by ribose 5-phosphate isomerase A: rpi (KIMH_12250).
* D-Glyceraldehyde 3-phosphate + Sedoheptulose 7-phosphate <=> D-Erythrose 4-phosphate + D-Fructose 6-phosphate. Sedoheptulose 7-phosphate + D-Glyceraldehyde 3-phosphate <=> D-Erythrose 4-phosphate + D-Fructose 6-phosphate (R08575, EC 2.2.1.2). Catalysed by transaldolase: tal (KIMH_08140).
* L-2-Aminoadipate <=> 2-Oxoadipate. L-2-Aminoadipate + 2-Oxoglutarate <=> 2-Oxoadipate + L-Glutamate (R01939, EC 2.6.1.39). Catalysed by 2-aminoadipate transaminase: avtA.
* 2-Oxoadipate <=> Glutaryl-CoA. 2-Oxoadipate + CoA + NAD+ <=> Glutaryl-CoA + CO2 + NADH + H+ (R01933, EC 1.2.1.-). Catalysed by dihydrolipoyl dehydrogenase: pdhD.
* Agmatine <=> N-Carbamoylputrescine. Agmatine + H2O <=> N-Carbamoylputrescine + Ammonia (R01416, EC 3.5.3.12). Catalysed by agmatine deiminase: aguA1 (KIMH_04110).
* Propanoyl-CoA <=> (S)-Methylmalonyl-CoA. ATP + Propanoyl-CoA + HCO3- <=> ADP + Orthophosphate + (S)-Methylmalonyl-CoA (R01859, EC 6.4.1.3). Catalysed by propionyl-CoA carboxylase beta subunit: accD (KIMH_13930); acetyl-CoA/propionyl-CoA/long-chain acyl-CoA carboxylase, biotin carboxylase, biotin carboxyl carrier protein: jadJ.
* Prephenate <=> 3-(4-Hydroxyphenyl)pyruvate. Prephenate + NAD+ <=> 3-(4-Hydroxyphenyl)pyruvate + CO2 + NADH + H+ (R01728, EC 1.3.1.12). Catalysed by prephenate dehydrogenase: tyrA (KIMH_09380).
* D-Glucose 1-phosphate <=> alpha-D-Glucose 6-phosphate (R00959, EC 5.4.2.2). Catalysed by phosphoglucomutase: pgm (KIMH_12230).
* alpha-D-Glucose 6-phosphate <=> beta-D-Glucose 6-phosphate (R02739, EC 5.3.1.9). Catalysed by glucose-6-phosphate isomerase: gpi (KIMH_03360).
* beta-D-Glucose 6-phosphate <=> D-Glucono-1,5-lactone 6-phosphate. beta-D-Glucose 6-phosphate + NADP+ <=> D-Glucono-1,5-lactone 6-phosphate + NADPH + H+ (R02736, EC 1.1.1.363, 1.1.1.49). Catalysed by glucose-6-phosphate 1-dehydrogenase: zwf (KIMH_13570).
* D-Glucono-1,5-lactone 6-phosphate <=> 6-Phospho-D-gluconate. D-Glucono-1,5-lactone 6-phosphate + H2O <=> 6-Phospho-D-gluconate (R02035, EC 3.1.1.31). Catalysed by 6-phosphogluconolactonase: pgl (KIMH_13590).
* 6-Phospho-D-gluconate <=> D-Ribulose 5-phosphate. 6-Phospho-D-gluconate + NADP+ <=> D-Ribulose 5-phosphate + CO2 + NADPH + H+ (R01528, EC 1.1.1.44). Catalysed by 6-phosphogluconate dehydrogenase: gnt (KIMH_13610).
* 6-Phospho-D-gluconate <=> D-Ribulose 5-phosphate. 6-Phospho-D-gluconate + NAD+ <=> D-Ribulose 5-phosphate + CO2 + NADH + H+ (R10221, EC 1.1.1.343). Catalysed by 6-phosphogluconate dehydrogenase: gnt.
* beta-D-Glucose 6-phosphate <=> D-Glucono-1,5-lactone 6-phosphate. beta-D-Glucose 6-phosphate + NAD+ <=> D-Glucono-1,5-lactone 6-phosphate + NADH + H+ (R10907, EC 1.1.1.363). Catalysed by glucose-6-phosphate 1-dehydrogenase: zwf.
* alpha-D-Glucose 6-phosphate <=> beta-D-Fructose 6-phosphate (R02740, EC 5.3.1.9). Catalysed by glucose-6-phosphate isomerase: gpi.
* alpha-D-Glucose 6-phosphate <=> D-Fructose 6-phosphate (R13199, EC 5.3.1.9). Catalysed by glucose-6-phosphate isomerase: gpi.
* D-Glucose 1-phosphate <=> D-Glucose 6-phosphate (R08639, EC 5.4.2.2). Catalysed by phosphoglucomutase: pgm.
* D-Glucose 6-phosphate <=> D-Glucose. ATP + D-Glucose <=> ADP + D-Glucose 6-phosphate (R00299, EC 2.7.1.2). Catalysed by glucokinase: KIMH_00830.
* D-Gluconic acid <=> 6-Phospho-D-gluconate. ATP + D-Gluconic acid <=> ADP + 6-Phospho-D-gluconate (R01737, EC 2.7.1.12). Catalysed by gluconokinase: KIMH_13600.
* D-Glucose 6-phosphate <=> D-Fructose 6-phosphate (R00771, EC 5.3.1.9). Catalysed by glucose-6-phosphate isomerase: gpi.
* D-Glucose 6-phosphate <=> 1D-myo-Inositol 3-phosphate (R07324, EC 5.5.1.4). Catalysed by myo-inositol-1-phosphate synthase: KIMH_14500.
* 1D-myo-Inositol 3-phosphate <=> myo-Inositol. 1D-myo-Inositol 3-phosphate + H2O <=> myo-Inositol + Orthophosphate (R01187, EC 3.1.3.25). Catalysed by myo-inositol-1(or 4)-monophosphatase: KIMH_10490.
* alpha,alpha-Trehalose <=> D-Glucose. alpha,alpha-Trehalose + Orthophosphate <=> D-Glucose + beta-D-Glucose 1-phosphate (R02727, EC 2.4.1.64). Catalysed by alpha,alpha-trehalose phosphorylase: KIMH_14040.
* Succinate <=> Fumarate. Quinone + Succinate <=> Hydroquinone + Fumarate (R02164, EC 1.3.5.1). Catalysed by succinate dehydrogenase flavoprotein subunit: sdhA_1 (KIMH_05310); succinate dehydrogenase iron-sulfur subunit: sdhB_1 (KIMH_05300).
* L-Threonine <=> Glycine. L-Threonine <=> Glycine + Acetaldehyde (R00751, EC 4.1.2.48). Catalysed by threonine aldolase: KIMH_10660.
* Aminofructose 6-phosphate <=> Iminoerythrose 4-phosphate. Aminofructose 6-phosphate + D-Ribose 5-phosphate <=> Iminoerythrose 4-phosphate + Sedoheptulose 7-phosphate (R06590, EC 2.2.1.1). Catalysed by transketolase: tkt.
* AMP <=> ADP. ATP + AMP <=> 2 ADP (R00127, EC 2.7.4.3). Catalysed by adenylate kinase: adk (KIMH_12460).
* IMP <=> Xanthosine 5'-phosphate. IMP + NAD+ + H2O <=> Xanthosine 5'-phosphate + NADH + H+ (R01130, EC 1.1.1.205). Catalysed by IMP dehydrogenase: guaB (KIMH_11140).
* Xanthosine 5'-phosphate <=> Xanthine. Xanthosine 5'-phosphate + Diphosphate <=> Xanthine + 5-Phospho-alpha-D-ribose 1-diphosphate (R02142, EC 2.4.2.22, 2.4.2.8). Catalysed by hypoxanthine phosphoribosyltransferase: hprT (KIMH_11470); xanthine phosphoribosyltransferase: xpt (KIMH_06810).
* Xanthosine 5'-phosphate <=> Xanthosine. Xanthosine 5'-phosphate + H2O <=> Xanthosine + Orthophosphate (R02719, EC 3.1.3.5). Catalysed by 5'-nucleotidase: KIMH_08480.
* L-Asparagine <=> L-Aspartate. ATP + L-Aspartate + L-Glutamine + H2O <=> AMP + Diphosphate + L-Asparagine + L-Glutamate (R00578, EC 6.3.5.4). Catalysed by asparagine synthase (glutamine-hydrolysing): asnH (KIMH_00510).
* (S)-Lactate <=> Pyruvate. (S)-Lactate + NAD+ <=> Pyruvate + NADH + H+ (R00703, EC 1.1.1.27). Catalysed by L-lactate dehydrogenase: ldh (KIMH_04920).
* Ethanol <=> Acetaldehyde. Ethanol + NAD+ <=> Acetaldehyde + NADH + H+ (R00754, EC 1.1.1.1). Catalysed by acetaldehyde dehydrogenase / alcohol dehydrogenase: adh2_2 (KIMH_12690).
* L-Leucine <=> 4-Methyl-2-oxopentanoate. L-Leucine + 2-Oxoglutarate <=> 4-Methyl-2-oxopentanoate + L-Glutamate (R01090, EC 2.6.1.42). Catalysed by branched-chain amino acid aminotransferase: ilvE.
* alpha-D-Glucose <=> beta-D-Glucose (R01602, EC 5.1.3.3). Catalysed by aldose 1-epimerase: KIMH_09550.
* beta-D-Glucose <=> beta-D-Glucose 6-phosphate. ATP + beta-D-Glucose <=> ADP + beta-D-Glucose 6-phosphate (R01600, EC 2.7.1.2). Catalysed by glucokinase: KIMH_00830.
* beta-D-Glucose <=> beta-D-Glucose 6-phosphate. Polyphosphate + beta-D-Glucose <=> Polyphosphate + beta-D-Glucose 6-phosphate (R02187, EC 2.7.1.63). Catalysed by polyphosphate glucokinase: ppgK (KIMH_10090).
* alpha-D-Glucose <=> alpha-D-Glucose 6-phosphate. ATP + alpha-D-Glucose <=> ADP + alpha-D-Glucose 6-phosphate (R01786, EC 2.7.1.2). Catalysed by glucokinase: KIMH_00830.
* alpha-D-Glucose <=> alpha-D-Glucose 6-phosphate. Polyphosphate + alpha-D-Glucose <=> Polyphosphate + alpha-D-Glucose 6-phosphate (R02189, EC 2.7.1.63). Catalysed by polyphosphate glucokinase: ppgK.
* Prunasin <=> Mandelonitrile. Prunasin + H2O <=> Mandelonitrile + D-Glucose (R02558, EC 3.2.1.21). Catalysed by beta-glucosidase: KIMH_00170, KIMH_00180, KIMH_12380.
* Prunasin <=> Amygdalin. Prunasin + D-Glucose <=> Amygdalin + H2O (R02985, EC 3.2.1.21). Catalysed by beta-glucosidase: KIMH_00170, KIMH_00180, KIMH_12380.
* 1-(5'-Phosphoribosyl)-5-amino-4-(N-succinocarboxamide)-imidazole <=> 1-(5'-Phosphoribosyl)-5-amino-4-imidazolecarboxamide. 1-(5'-Phosphoribosyl)-5-amino-4-(N-succinocarboxamide)-imidazole <=> Fumarate + 1-(5'-Phosphoribosyl)-5-amino-4-imidazolecarboxamide (R04559, EC 4.3.2.2). Catalysed by adenylosuccinate lyase: purB (KIMH_10460).
* N6-Acetyl-LL-2,6-diaminoheptanedioate <=> N-Acetyl-L-2-amino-6-oxopimelate. N6-Acetyl-LL-2,6-diaminoheptanedioate + 2-Oxoglutarate <=> N-Acetyl-L-2-amino-6-oxopimelate + L-Glutamate (R04467, EC 2.6.1.-). Catalysed by aminotransferase: KIMH_06790.
* Very-long-chain acyl-CoA <=> Very-long-chain alpha-carboxyacyl-CoA. ATP + Very-long-chain acyl-CoA + HCO3- <=> ADP + Orthophosphate + Very-long-chain alpha-carboxyacyl-CoA (R13256, EC 6.4.1.-). Catalysed by acetyl-CoA/propionyl-CoA/long-chain acyl-CoA carboxylase, biotin carboxylase, biotin carboxyl carrier protein: jadJ.
* UDP-glucose <=> D-Glucose 1-phosphate. UTP + D-Glucose 1-phosphate <=> Diphosphate + UDP-glucose (R00289, EC 2.7.7.9). Catalysed by UTP--glucose-1-phosphate uridylyltransferase: ugpA (KIMH_07570).
* D-Fructose <=> D-Fructose 6-phosphate. ATP + D-Fructose <=> ADP + D-Fructose 6-phosphate (R00760, EC 2.7.1.4). Catalysed by fructokinase: pfkB (KIMH_05220).
* Sucrose <=> D-Fructose. Sucrose + H2O <=> D-Fructose + D-Glucose (R00801, EC 3.2.1.26). Catalysed by beta-fructofuranosidase: cscA (KIMH_04670).
* UDP-glucose <=> alpha,alpha'-Trehalose 6-phosphate. UDP-glucose + alpha-D-Glucose 6-phosphate <=> UDP + alpha,alpha'-Trehalose 6-phosphate (R02737, EC 2.4.1.15). Catalysed by trehalose 6-phosphate synthase/phosphatase: KIMH_00930.
* alpha,alpha'-Trehalose 6-phosphate <=> alpha,alpha-Trehalose. alpha,alpha'-Trehalose 6-phosphate + H2O <=> alpha,alpha-Trehalose + Orthophosphate (R02778, EC 3.1.3.12). Catalysed by trehalose 6-phosphate synthase/phosphatase: KIMH_00930.
* Enzyme N6-(dihydrolipoyl)lysine + NAD+ <=> Enzyme N6-(lipoyl)lysine + NADH + H+ (R07618, EC 1.8.1.4). Catalysed by dihydrolipoyl dehydrogenase: pdhD.

Modules complete in this genome:
* C10-C20 isoprenoid biosynthesis, bacteria (M00364)
* C10-C20 isoprenoid biosynthesis, archaea (M00365)
* dTDP-L-Rha biosynthesis, Glc-1P => dTDP-L-Rha (M00793)
